AGORA2 Enterococcus faecalis B1851: Alanine and aspartate metabolism
Organism: Enterococcus faecalis B1851
6 reactions and 7 genes.

1. Alanine glyoxylate aminotransferase (irreversible) (AGTi), EC 2.6.1.44
   L-alanine + glyoxylate -> Glycine + Pyruvate  (cytosol)
   Genes: SO5_RS19075 and SO5_RS19075

2. Alanine Racemase (ALAR), EC 5.1.1.1
   L-alanine <-> D-alanine  (cytosol)
   Genes: 1157381.3.825.peg

3. D-alanine--D-alanine ligase (EC 6.3.2.4) (ALAALA)
   2 D-alanine + ATP -> ADP + D-Alanyl-D-alanine + proton + hydrogenphosphate  (cytosol)

4. Argininosuccinate Lyase (ARGSL), EC 4.3.2.1
   N(omega)-(L-Arginino)succinate <-> L-arginine + Fumarate  (cytosol)
   Genes: 1157381.3.2211_25.peg

5. L-Asparagine Amidohydrolase / Cyanoamino Acid Metabolism / Nitrogen Metabolism Ec:3.5.1.1 Ec:3.5.1.38 (r0127)
   L-asparagine + Water -> L-aspartate + Ammonium  (cytosol)
   Genes: 1157381.3.1127_15.peg

6. Aspartate Transaminase (ASPTA), EC 2.6.1.1
   2-Oxoglutarate + L-aspartate <-> L-glutamate + Oxaloacetate  (cytosol)
   Genes: 1157381.3.157.peg or 1157381.3.2221.peg or 1157381.3.866.peg

Genes: SO5_RS19075, 1157381.3.825.peg, 1157381.3.2211_25.peg, 1157381.3.157.peg, 1157381.3.2221.peg, 1157381.3.866.peg, 1157381.3.1127_15.peg